AGORA 1.03 Clostridium asparagiforme DSM 15981: CoA synthesis
Organism: Clostridium asparagiforme DSM 15981
8 reactions and 8 genes.

reaction | equation | compartment | EC | gene rule | PMID
ACPS1: acyl-carrier protein synthase | apoprotein + CoA → acyl carrier protein + H+ + adenosine 3,5-bismonophosphate(4-) | cytosol | 2.7.8.7 | 518636.5.peg.4763 | -
DPRr: 2 dehydropantoate 2 reductase | 2-Dehydropantoate + H+ + NADPH ⇌ NADP+ + (R)-Pantoate | cytosol | - | 518636.5.peg.2639 or 518636.5.peg.3890 or 518636.5.peg.3903 | -
PNTK: Pantothenate Kinase | ATP + (R)-Pantothenate → D-4-Phosphopantothenate + ADP + H+ | cytosol | 2.7.1.33 | 518636.5.peg.2421 | -
PPNCL3: Phosphopantothenate-Cysteine Ligase | D-4-Phosphopantothenate + ATP + L-cysteine → N-((R)-4-Phosphopantothenoyl)-L-cysteine + AMP + H+ + Diphosphate | cytosol | 6.3.2, 6.3.2.5 | 518636.5.peg.2420 | -
PPCDC: Phosphopantothenoylcysteine Decarboxylase | N-((R)-4-Phosphopantothenoyl)-L-cysteine + H+ → CO2 + Pantetheine 4-phosphate | cytosol | 4.1.1.36 | 518636.5.peg.2420 | -
PTPAT: Phosphopantetheine Adenylyltransferase (Ec 2.7.7.3) | ATP + H+ + Pantetheine 4-phosphate → Dephospho-CoA + Diphosphate | cytosol | - | 518636.5.peg.3534 | -
DPCOAK: Dephospho Coenzyme A Kinase | ATP + Dephospho-CoA → ADP + CoA + H+ | cytosol | 2.7.1.24 | 518636.5.peg.5619 | -
r0671: (R)-4-Phosphopantothenate:L-Cysteine Ligase Ec:6.3.2.5 | D-4-Phosphopantothenate + CTP + L-cysteine → N-((R)-4-Phosphopantothenoyl)-L-cysteine + CMP + H+ + Diphosphate | cytosol | - | 518636.5.peg.2420 | -

Genes: 518636.5.peg.4763, 518636.5.peg.5619, 518636.5.peg.2639, 518636.5.peg.3890, 518636.5.peg.3903, 518636.5.peg.2421, 518636.5.peg.2420, 518636.5.peg.3534